Vitamin E metabolism in Homo sapiens
Subsystem of blankName (saracardoso/Metabolic_Models), a genome-scale metabolic model of Homo sapiens. It holds 45 reactions and 55 genes.

1. MAR06426, EC 1.14.13.30
   alpha-tocotrienol + H+ + NADPH + O2 => 13-hydroxy-alpha-tocotrienol + H2O + NADP+  (cytosol)
   Genes: CYP4F11 or CYP4F22 or CYP4F2 or CYP4F8 or CYP4F3
   Evidence: PMID 11997390, 10191290, 12368403, 11997390, 10191290, 12368403

2. MAR06428, EC 1.14.13.30
   13-hydroxy-alpha-tocotrienol + H+ + 2 NADPH + 2 O2 => 13-carboxy-alpha-tocotrienol + 3 H2O + 2 NADP+  (cytosol)
   Genes: CYP4F11 or CYP4F22 or CYP4F2 or CYP4F8 or CYP4F3
   Evidence: PMID 10191290, 11997390, 12368403, 11997390, 12368403, 10191290

3. MAR06427, EC 1.14.13.30
   alpha-tocotrienol + H+ + NADPH + O2 => 13-hydroxy-alpha-tocotrienol + H2O + NADP+  (endoplasmic reticulum)
   Genes: CYP4F11 or CYP4F22 or CYP4F2 or CYP4F8 or CYP4F3
   Evidence: PMID 11997390, 10191290, 12368403, 11997390, 10191290, 12368403 Closed in the default model.

4. MAR06429, EC 1.14.13.30
   13-hydroxy-alpha-tocotrienol + H+ + 2 NADPH + 2 O2 => 13-carboxy-alpha-tocotrienol + 3 H2O + 2 NADP+  (endoplasmic reticulum)
   Genes: CYP4F11 or CYP4F22 or CYP4F2 or CYP4F8 or CYP4F3
   Evidence: PMID 10191290, 11997390, 12368403, 11997390, 12368403, 10191290 Closed in the default model.

5. MAR06432, EC 1.1.1.35, 1.3.3.6, 2.3.1.154, 2.3.1.16, 3.1.2.2, 4.2.1.17, 5.1.99.4, 6.2.1.-
   13-carboxy-alpha-tocotrienol + ATP + CoA + 2 H2O + NAD+ => 11-carboxy-alpha-tocotrienol + AMP + 2 H+ + NADH + PPi + propanoyl-CoA  (mitochondria)
   Genes: ACAA1 or HSD17B10 or HADHA or ACOX3 or ACOT7 or ACOT8 or ACOT2 or ECHS1 or SLC27A1 or HSD17B4 or BAAT or HADHB or HADH or SLC27A2 or SLC27A3 or AASDH or ACOX1 or ACSF2 or SLC27A4 or ACAA2 or ACSF3 or ACOT4 or ACOT1 or AMACR

6. MAR06433, EC 1.1.1.35, 1.3.1.34, 1.3.3.6, 2.3.1.16, 3.1.2.2, 3.1.2.27, 4.2.1.17, 5.1.99.4, 5.3.3.8, 6.2.1.-
   11-carboxy-alpha-tocotrienol + ATP + CoA + 2 H2O + NAD+ + O2 => 9-carboxy-alpha-tocotrienol + acetyl-CoA + AMP + 2 H+ + H2O2 + NADH + PPi  (mitochondria)
   Genes: ACAA1 or HSD17B10 or HADHA or ACOX3 or ACOT7 or ACOT8 or DECR1 or ACOT2 or ECHS1 or SLC27A1 or HSD17B4 or BAAT or HADHB or HADH or SLC27A2 or SLC27A3 or AASDH or ACOX1 or ACSF2 or SLC27A4 or ACAA2 or ECI1 or ACSF3 or ACOT4 or ACOT1 or ECI2 or AMACR or DECR2

7. MAR06434
   9-carboxy-alpha-tocotrienol + ATP + CoA + 2 H2O + NAD+ => 7-carboxy-alpha-tocotrienol + AMP + 2 H+ + NADH + PPi + propanoyl-CoA  (mitochondria)

8. MAR06435, EC 1.1.1.35, 1.3.1.34, 1.3.3.6, 2.3.1.16, 3.1.2.2, 3.1.2.27, 4.2.1.17, 5.1.99.4, 5.3.3.8, 6.2.1.-
   7-carboxy-alpha-tocotrienol + ATP + CoA + 2 H2O + O2 => 5-carboxy-alpha-chromanol + acetyl-CoA + AMP + H+ + H2O2 + PPi  (mitochondria)
   Genes: ACAA1 or HSD17B10 or HADHA or ACOX3 or ACOT7 or ACOT8 or DECR1 or ACOT2 or ECHS1 or SLC27A1 or HSD17B4 or BAAT or HADHB or HADH or SLC27A2 or SLC27A3 or AASDH or ACOX1 or ACSF2 or SLC27A4 or ACAA2 or ECI1 or ACSF3 or ACOT4 or ACOT1 or ECI2 or AMACR or DECR2

9. MAR06436, EC 1.1.1.35, 1.3.3.6, 2.3.1.154, 2.3.1.16, 3.1.2.2, 4.2.1.17, 5.1.99.4, 6.2.1.-
   5-carboxy-alpha-chromanol + ATP + CoA + 2 H2O + NAD+ + O2 => 3-carboxy-alpha-chromanol + AMP + 2 H+ + H2O2 + NADH + PPi + propanoyl-CoA  (mitochondria)
   Genes: ACAA1 or HSD17B10 or HADHA or ACOX3 or ACOT7 or ACOT8 or ACOT2 or ECHS1 or SLC27A1 or HSD17B4 or BAAT or HADHB or HADH or SLC27A2 or SLC27A3 or AASDH or ACOX1 or ACSF2 or SLC27A4 or ACAA2 or ACSF3 or ACOT4 or ACOT1 or AMACR

10. MAR06441, EC 1.14.13.30
   gamma-tocotrienol + H+ + NADPH + O2 => 13-hydroxy-gamma-tocotrienol + H2O + NADP+  (cytosol)
   Genes: CYP4F11 or CYP4F22 or CYP4F2 or CYP4F8 or CYP4F3
   Evidence: PMID 11997390, 10191290, 12368403, 11997390, 10191290, 12368403 Closed in the default model.

11. MAR06443, EC 1.14.13.30
   13-hydroxy-gamma-tocotrienol + H+ + 2 NADPH + 2 O2 => 13-carboxy-gamma-tocotrienol + 3 H2O + 2 NADP+  (cytosol)
   Genes: CYP4F11 or CYP4F22 or CYP4F2 or CYP4F8 or CYP4F3
   Evidence: PMID 11997390, 10191290, 12368403, 11997390, 10191290, 12368403 Closed in the default model.

12. MAR06442, EC 1.14.13.30
   gamma-tocotrienol + H+ + NADPH + O2 => 13-hydroxy-gamma-tocotrienol + H2O + NADP+  (endoplasmic reticulum)
   Genes: CYP4F11 or CYP4F22 or CYP4F2 or CYP4F8 or CYP4F3
   Evidence: PMID 11997390, 10191290, 12368403, 11997390, 10191290, 12368403 Closed in the default model.

13. MAR06444, EC 1.14.13.30
   13-hydroxy-gamma-tocotrienol + H+ + 2 NADPH + 2 O2 => 13-carboxy-gamma-tocotrienol + 3 H2O + 2 NADP+  (endoplasmic reticulum)
   Genes: CYP4F11 or CYP4F22 or CYP4F2 or CYP4F8 or CYP4F3
   Evidence: PMID 11997390, 10191290, 12368403, 11997390, 10191290, 12368403 Closed in the default model.

14. MAR06447
   13-carboxy-gamma-tocotrienol + ATP + CoA + 2 H2O + NAD+ => 11-carboxy-gamma-tocotrienol + AMP + 2 H+ + NADH + PPi + propanoyl-CoA  (mitochondria) Closed in the default model.

15. MAR06448, EC 1.1.1.35, 1.3.1.34, 1.3.3.6, 2.3.1.16, 3.1.2.2, 3.1.2.27, 4.2.1.17, 5.1.99.4, 5.3.3.8, 6.2.1.-
   11-carboxy-gamma-tocotrienol + ATP + CoA + 2 H2O + NAD+ + O2 => 9-carboxy-gamma-tocotrienol + acetyl-CoA + AMP + 2 H+ + H2O2 + NADH + PPi  (mitochondria)
   Genes: ACAA1 or HSD17B10 or HADHA or ACOX3 or ACOT7 or ACOT8 or DECR1 or ACOT2 or ECHS1 or SLC27A1 or HSD17B4 or BAAT or HADHB or HADH or SLC27A2 or SLC27A3 or AASDH or ACOX1 or ACSF2 or SLC27A4 or ACAA2 or ECI1 or ACSF3 or ACOT4 or ACOT1 or ECI2 or AMACR or DECR2 Closed in the default model.

16. MAR06450, EC 1.1.1.35, 1.3.3.6, 2.3.1.154, 2.3.1.16, 3.1.2.2, 4.2.1.17, 5.1.99.4, 6.2.1.-
   9-carboxy-gamma-tocotrienol + ATP + CoA + 2 H2O + NAD+ => 7-carboxy-gamma-tocotrienol + AMP + 2 H+ + NADH + PPi + propanoyl-CoA  (mitochondria)
   Genes: ACAA1 or HSD17B10 or HADHA or ACOX3 or ACOT7 or ACOT8 or ACOT2 or ECHS1 or SLC27A1 or HSD17B4 or BAAT or HADHB or HADH or SLC27A2 or SLC27A3 or AASDH or ACOX1 or ACSF2 or SLC27A4 or ACAA2 or ACSF3 or ACOT4 or ACOT1 or AMACR Closed in the default model.

17. MAR06451, EC 1.1.1.35, 1.3.1.34, 1.3.3.6, 2.3.1.16, 3.1.2.2, 3.1.2.27, 4.2.1.17, 5.1.99.4, 5.3.3.8, 6.2.1.-
   7-carboxy-gamma-tocotrienol + ATP + CoA + 2 H2O + O2 => 5-carboxy-gamma-chromanol + acetyl-CoA + AMP + H+ + H2O2 + PPi  (mitochondria)
   Genes: ACAA1 or HSD17B10 or HADHA or ACOX3 or ACOT7 or ACOT8 or DECR1 or ACOT2 or ECHS1 or SLC27A1 or HSD17B4 or BAAT or HADHB or HADH or SLC27A2 or SLC27A3 or AASDH or ACOX1 or ACSF2 or SLC27A4 or ACAA2 or ECI1 or ACSF3 or ACOT4 or ACOT1 or ECI2 or AMACR or DECR2 Closed in the default model.

18. MAR06453, EC 1.1.1.35, 1.3.3.6, 2.3.1.154, 2.3.1.16, 3.1.2.2, 4.2.1.17, 5.1.99.4, 6.2.1.-
   5-carboxy-gamma-chromanol + ATP + CoA + 2 H2O + NAD+ + O2 => AMP + gamma-carboxyethyl-hydroxychroman + 2 H+ + H2O2 + NADH + PPi + propanoyl-CoA  (mitochondria)
   Genes: ACAA1 or HSD17B10 or HADHA or ACOX3 or ACOT7 or ACOT8 or ACOT2 or ECHS1 or SLC27A1 or HSD17B4 or BAAT or HADHB or HADH or SLC27A2 or SLC27A3 or AASDH or ACOX1 or ACSF2 or SLC27A4 or ACAA2 or ACSF3 or ACOT4 or ACOT1 or AMACR

19. MAR06459
   5-nitro-gamma-tocopherol <=> gamma-tocopheroxyl-radical + nitrite  (cytosol)
   Evidence: PMID 11890747, 9789014

20. MAR06456
   gamma-tocopheroxyl-radical + H+ <=> gamma-tocopherol  (cytosol)
   Evidence: PMID 9789014

21. MAR06460
   5-nitro-gamma-tocopherol + H2O <=> gamma-tocopherol + H+ + peroxynitrite  (cytosol)
   Evidence: PMID 11890747

22. MAR06464, EC 1.14.13.30
   gamma-tocopherol + H+ + NADPH + O2 => 13-hydroxy-gamma-tocopherol + H2O + NADP+  (cytosol)
   Genes: CYP4F11 or CYP4F22 or CYP4F2 or CYP4F8 or CYP4F3
   Evidence: PMID 11997390

23. MAR06466, EC 1.14.13.30
   13-hydroxy-gamma-tocopherol + H+ + 2 NADPH + 2 O2 => 13-carboxy-gamma-tocopherol + 3 H2O + 2 NADP+  (cytosol)
   Genes: CYP4F11 or CYP4F22 or CYP4F2 or CYP4F8 or CYP4F3
   Evidence: PMID 11997390

24. RE3636C (MAR04007), EC 1.3.3.6
   gamma-tocopheroxyl-radical + H2O => 8alpha-hydroxy-gamma-tocopherone + H+  (cytosol)
   Evidence: PMID 10385606, 11722951, 9789014 Closed in the default model.

25. MAR06457
   8alpha-hydroxy-gamma-tocopherone => gamma-tocopheroxyl-radical + hydroxide  (cytosol)
   Evidence: PMID 10385606, 9789014, 11722951 Closed in the default model.

26. MAR06465, EC 1.14.13.30
   gamma-tocopherol + H+ + NADPH + O2 => 13-hydroxy-gamma-tocopherol + H2O + NADP+  (endoplasmic reticulum)
   Genes: CYP4F11 or CYP4F22 or CYP4F2 or CYP4F8 or CYP4F3
   Evidence: PMID 11997390 Closed in the default model.

27. MAR06467, EC 1.14.13.30
   13-hydroxy-gamma-tocopherol + H+ + 2 NADPH + 2 O2 => 13-carboxy-gamma-tocopherol + 3 H2O + 2 NADP+  (endoplasmic reticulum)
   Genes: CYP4F11 or CYP4F22 or CYP4F2 or CYP4F8 or CYP4F3
   Evidence: PMID 11997390 Closed in the default model.

28. MAR06470
   13-carboxy-gamma-tocopherol + ATP + CoA + 2 H2O + NAD+ + O2 => 11-carboxy-gamma-chromanol + AMP + 2 H+ + H2O2 + NADH + PPi + propanoyl-CoA  (mitochondria)

29. MAR06471, EC 1.1.1.35, 1.3.3.6, 2.3.1.154, 2.3.1.16, 3.1.2.2, 4.2.1.17, 5.1.99.4, 6.2.1.-
   11-carboxy-gamma-chromanol + ATP + CoA + 2 H2O + NAD+ + O2 => 9-carboxy-gamma-chromanol + acetyl-CoA + AMP + 2 H+ + H2O2 + NADH + PPi  (mitochondria)
   Genes: ACAA1 or HSD17B10 or HADHA or ACOX3 or ACOT7 or ACOT8 or ACOT2 or ECHS1 or SLC27A1 or HSD17B4 or BAAT or HADHB or HADH or SLC27A2 or SLC27A3 or AASDH or ACOX1 or ACSF2 or SLC27A4 or ACAA2 or ACSF3 or ACOT4 or ACOT1 or AMACR

30. MAR06472, EC 1.1.1.35, 1.3.3.6, 2.3.1.154, 2.3.1.16, 3.1.2.2, 4.2.1.17, 5.1.99.4, 6.2.1.-
   9-carboxy-gamma-chromanol + ATP + CoA + 2 H2O + NAD+ + O2 => 7-carboxy-gamma-chromanol + AMP + 2 H+ + H2O2 + NADH + PPi + propanoyl-CoA  (mitochondria)
   Genes: ACAA1 or HSD17B10 or HADHA or ACOX3 or ACOT7 or ACOT8 or ACOT2 or ECHS1 or SLC27A1 or HSD17B4 or BAAT or HADHB or HADH or SLC27A2 or SLC27A3 or AASDH or ACOX1 or ACSF2 or SLC27A4 or ACAA2 or ACSF3 or ACOT4 or ACOT1 or AMACR

31. MAR06473, EC 1.1.1.35, 1.3.3.6, 2.3.1.154, 2.3.1.16, 3.1.2.2, 4.2.1.17, 5.1.99.4, 6.2.1.-
   7-carboxy-gamma-chromanol + ATP + CoA + 2 H2O + NAD+ + O2 => 5-carboxy-gamma-chromanol + acetyl-CoA + AMP + 2 H+ + H2O2 + NADH + PPi  (mitochondria)
   Genes: ACAA1 or HSD17B10 or HADHA or ACOX3 or ACOT7 or ACOT8 or ACOT2 or ECHS1 or SLC27A1 or HSD17B4 or BAAT or HADHB or HADH or SLC27A2 or SLC27A3 or AASDH or ACOX1 or ACSF2 or SLC27A4 or ACAA2 or ACSF3 or ACOT4 or ACOT1 or AMACR

32. MAR06476, EC 1.14.13.30
   alpha-tocopherol + H+ + NADPH + O2 => 13-hydroxy-alpha-tocopherol + H2O + NADP+  (cytosol)
   Genes: CYP4F11 or CYP4F22 or CYP4F2 or CYP4F8 or CYP4F3
   Evidence: PMID 11997390

33. MAR06478, EC 1.14.13.30
   13-hydroxy-alpha-tocopherol + H+ + 2 NADPH + 2 O2 => 13-carboxy-alpha-tocopherol + 3 H2O + 2 NADP+  (cytosol)
   Genes: CYP4F11 or CYP4F22 or CYP4F2 or CYP4F8 or CYP4F3
   Evidence: PMID 11997390

34. MAR06500
   alpha-tocopheryl hydroquinone [cytosol] + ubiquinone [mitochondria] => alpha-tocopheryl quinone [cytosol] + ubiquinol [mitochondria]
   Evidence: PMID 9223282, 9223282 Closed in the default model.

35. MAR06477, EC 1.14.13.30
   alpha-tocopherol + H+ + NADPH + O2 => 13-hydroxy-alpha-tocopherol + H2O + NADP+  (endoplasmic reticulum)
   Genes: CYP4F11 or CYP4F22 or CYP4F2 or CYP4F8 or CYP4F3
   Evidence: PMID 11997390 Closed in the default model.

36. MAR06479, EC 1.14.13.30
   13-hydroxy-alpha-tocopherol + H+ + 2 NADPH + 2 O2 => 13-carboxy-alpha-tocopherol + 3 H2O + 2 NADP+  (endoplasmic reticulum)
   Genes: CYP4F11 or CYP4F22 or CYP4F2 or CYP4F8 or CYP4F3
   Evidence: PMID 11997390 Closed in the default model.

37. MAR06482
   13-carboxy-alpha-tocopherol + ATP + CoA + 2 H2O + NAD+ + O2 => 11-carboxy-alpha-chromanol + AMP + 2 H+ + H2O2 + NADH + PPi + propanoyl-CoA  (mitochondria)

38. MAR06484, EC 1.1.1.35, 1.3.3.6, 2.3.1.154, 2.3.1.16, 3.1.2.2, 4.2.1.17, 5.1.99.4, 6.2.1.-
   11-carboxy-alpha-chromanol + ATP + CoA + 2 H2O + NAD+ + O2 => 9-carboxy-alpha-chromanol + acetyl-CoA + AMP + 2 H+ + H2O2 + NADH + PPi  (mitochondria)
   Genes: ACAA1 or HSD17B10 or HADHA or ACOX3 or ACOT7 or ACOT8 or ACOT2 or ECHS1 or SLC27A1 or HSD17B4 or BAAT or HADHB or HADH or SLC27A2 or SLC27A3 or AASDH or ACOX1 or ACSF2 or SLC27A4 or ACAA2 or ACSF3 or ACOT4 or ACOT1 or AMACR

39. MAR06486, EC 1.1.1.35, 1.3.3.6, 2.3.1.154, 2.3.1.16, 3.1.2.2, 4.2.1.17, 5.1.99.4, 6.2.1.-
   9-carboxy-alpha-chromanol + ATP + CoA + 2 H2O + NAD+ + O2 => 7-carboxy-alpha-chromanol + AMP + 2 H+ + H2O2 + NADH + PPi + propanoyl-CoA  (mitochondria)
   Genes: ACAA1 or HSD17B10 or HADHA or ACOX3 or ACOT7 or ACOT8 or ACOT2 or ECHS1 or SLC27A1 or HSD17B4 or BAAT or HADHB or HADH or SLC27A2 or SLC27A3 or AASDH or ACOX1 or ACSF2 or SLC27A4 or ACAA2 or ACSF3 or ACOT4 or ACOT1 or AMACR

40. MAR06488
   7-carboxy-alpha-chromanol + ATP + CoA + 2 H2O + NAD+ + O2 => 5-carboxy-alpha-chromanol + acetyl-CoA + AMP + 2 H+ + H2O2 + NADH + PPi  (mitochondria)

41. RE2327C (MAR03047), EC 1.14.99.10
   alpha-tocopheryl hydroquinone + ubiquinone => alpha-tocopheryl quinone + ubiquinol  (cytosol)
   Evidence: PMID 9223282 Closed in the default model.

42. MAR06490, EC 2.4.1.17
   gamma-carboxyethyl-hydroxychroman + UDP-glucuronate => gamma-CEHC-glucuronide + UDP  (cytosol)
   Genes: UGT2B10 or UGT2A3 or UGT2B28 or UGT3A1 or UGT2B4 or UGT1A6 or UGT3A2 or UGT2B7 or UGT2A1 or UGT2B15 or UGT2B17 or UGT2B11 or UGT1A5 or UGT1A9 or UGT1A1 or UGT1A8 or UGT1A10 or UGT1A3 or UGT1A7 or UGT1A4
   Evidence: PMID 10191290 Closed in the default model.

43. MAR06492, EC 3.2.1.31
   gamma-CEHC-glucuronide + H2O <=> gamma-carboxyethyl-hydroxychroman + glucuronate + H+  (cytosol)
   Genes: KL or GUSB
   Evidence: PMID 10191290, 10191290

44. MAR06495, EC 2.4.1.17
   3-carboxy-alpha-chromanol + UDP-glucuronate => alpha-CEHC-glucuronide + UDP  (cytosol)
   Genes: UGT2B10 or UGT2A3 or UGT2B28 or UGT3A1 or UGT2B4 or UGT1A6 or UGT3A2 or UGT2B7 or UGT2A1 or UGT2B15 or UGT2B17 or UGT2B11 or UGT1A5 or UGT1A9 or UGT1A1 or UGT1A8 or UGT1A10 or UGT1A3 or UGT1A7 or UGT1A4
   Evidence: PMID 10191290

45. MAR06496, EC 3.2.1.31
   alpha-CEHC-glucuronide + H2O => 3-carboxy-alpha-chromanol + glucuronate + H+  (cytosol)
   Genes: KL or GUSB
   Evidence: PMID 10191290, 11818531, 11087858, 10690708

Genes: CYP4F11, CYP4F22, CYP4F2, CYP4F8, CYP4F3, ACAA1, HSD17B10, HADHA, ACOX3, ACOT7, ACOT8, ACOT2, ECHS1, SLC27A1, HSD17B4, BAAT, HADHB, HADH, SLC27A2, SLC27A3, AASDH, ACOX1, ACSF2, SLC27A4, ACAA2, ACSF3, ACOT4, ACOT1, AMACR, DECR1, ECI1, ECI2, DECR2, UGT2B10, UGT2A3, UGT2B28, UGT3A1, UGT2B4, UGT1A6, UGT3A2, UGT2B7, UGT2A1, UGT2B15, UGT2B17, UGT2B11, UGT1A5, UGT1A9, UGT1A1, UGT1A8, UGT1A10, UGT1A3, UGT1A7, UGT1A4, KL, GUSB